SRR9220127.asm1 (Gibbons-Lab/2021_microbiome_course_data): Sulfur metabolism
Organism: an organism or community that the file does not name
5 reactions and 6 genes.
The model file names no subsystems; reactions are grouped by the subsystem or pathway that their identifiers have in BiGG, VMH, KEGG or MetaCyc, so a group may be only a fragment of its pathway.

1. Adenosine 5'-phosphosulfate reductase; (APSR), EC 1.8.4.10
   Adenosine 5'-phosphosulfate + Reduced thioredoxin -> AMP + 2 H+ + Sulfite + Oxidized thioredoxin  (cytosol)
   Genes: k141_418_17 or k141_741_41 or k141_871_2

2. Adenosine 5  phosphosulfate reductase (APSR2)
   Adenosine 5'-phosphosulfate + Glutaredoxin (reduced) -> AMP + Glutaredoxin (oxidized) + 2 H+ + Sulfite  (cytosol)
   Genes: k141_160_17

3. FMNH2 dependent monooxygenase  pentanesulfonate (FDMO5)
   Reduced FMN + O2 + Pentanesulfonate -> FMN C17H19N4O9P + H2O + H+ + Pentanal + Sulfite  (cytosol)
   Genes: k141_104_92

4. FMNH2 dependent monooxygenase (FDMOtau)
   Reduced FMN + O2 + Taurine -> Aminoacetaldehyde + FMN C17H19N4O9P + H2O + H+ + Sulfite  (cytosol)
   Genes: k141_104_92

5. Aminoacetaldehyde oxidation (ALDD31)
   Aminoacetaldehyde + H2O + Nicotinamide adenine dinucleotide <-> Glycine + 2 H+ + Nicotinamide adenine dinucleotide - reduced  (cytosol)
   Genes: k141_382_9

Genes: k141_382_9, k141_418_17, k141_741_41, k141_871_2, k141_160_17, k141_104_92